Cardiolipin Biosynthesis CL(16:1(9Z)/16:0/18:1(9Z)/16:0) (SMP0077702, PW078718)

Organism: Bos taurus
Category: Metabolic

Description
Cardiolipin (CL) is an important component of the inner mitochondrial membrane where it constitutes about 20% of the total lipid composition. It is essential for the optimal function of numerous enzymes that are involved in mitochondrial energy metabolism. (Wikipedia) Cardiolipin biosynthesis occurs mainly in the mitochondria, but there also exists an alternative synthesis route for CDP-diacylglycerol that takes place in the endoplasmic reticulum. This second route may supplement this pathway. All membrane-localized enzymes are coloured dark green in the image. First, dihydroxyacetone phosphate (or glycerone phosphate) from glycolysis is used by the cytosolic enzyme glycerol-3-phosphate dehydrogenase [NAD(+)] to synthesize sn-glycerol 3-phosphate. Second, the mitochondrial outer membrane enzyme glycerol-3-phosphate acyltransferase esterifies an acyl-group to the sn-1 position of sn-glycerol 3-phosphate to form 1-acyl-sn-glycerol 3-phosphate (lysophosphatidic acid or LPA). Third, the enzyme 1-acyl-sn-glycerol-3-phosphate acyltransferase converts LPA into phosphatidic acid (PA or 1,2-diacyl-sn-glycerol 3-phosphate) by esterifying an acyl-group to the sn-2 position of the glycerol backbone. PA is then transferred to the inner mitochondrial membrane to continue cardiolipin synthesis. Fourth, magnesium-dependent phosphatidate cytidylyltransferase catalyzes the conversion of PA into CDP-diacylglycerol. Fifth, CDP-diacylglycerol--glycerol-3-phosphate 3-phosphatidyltransferase synthesizes phosphatidylglycerophosphate (PGP). Sixth, phosphatidylglycerophosphatase and protein-tyrosine phosphatase dephosphorylates PGP to form phosphatidylglycerol (PG). Last, cardiolipin synthase catalyzes the synthesis of cardiolipin by transferring a phosphatidyl group from a second CDP-diacylglycerol to PG. It requires a divalent metal cation cofactor.

Steps
1. NADH + Dihydroxyacetone phosphate + Hydrogen Ion => NAD + Glycerol 3-phosphate; catalyst: Glycerol-3-phosphate dehydrogenase [NAD(+)], cytoplasmic (GPD1)
2. Palmitoleyl-CoA + Glycerol 3-phosphate => Coenzyme A + LPA(16:1(9Z)/0:0); catalyst: Dihydroxyacetone phosphate acyltransferase (GNPAT)
3. LPA(16:1(9Z)/0:0) + Palmityl-CoA => Coenzyme A + PA(16:1(9Z)/16:0); catalyst: 1-acyl-sn-glycerol-3-phosphate acyltransferase delta (AGPAT4)
4. Transport: PA(16:1(9Z)/16:0) [Mitochondrial Outer Membrane] => PA(16:1(9Z)/16:0) [Mitochondrial Inner Membrane]
5. Cytidine triphosphate + PA(16:1(9Z)/16:0) => CDP-DG(16:1(9Z)/16:0) + Pyrophosphate; catalyst: Phosphatidate cytidylyltransferase 2 (CDS2); EC 2.7.7.41
6. CDP-DG(16:1(9Z)/16:0) + Glycerol 3-phosphate => Cytidine monophosphate + PGP(16:1(9Z)/16:0); catalyst: CDP-diacylglycerol--glycerol-3-phosphate 3-phosphatidyltransferase, mitochondrial (PGS1); EC 2.7.8.5
7. PGP(16:1(9Z)/16:0) + Water => PG(16:1(9Z)/16:0) + Phosphate; catalyst: Protein tyrosine phosphatase, mitochondrial 1 (PTPMT1)
8. CDP-DG(18:1(9Z)/16:0) + PG(16:1(9Z)/16:0) => Cytidine monophosphate + CL(16:1(9Z)/16:0/18:1(9Z)/16:0); catalyst: CRLS1 protein (CRLS1)

Linked pathways
Glycolysis via Dihydroxyacetone phosphate

Proteins
Glycerol-3-phosphate dehydrogenase [NAD(+)], cytoplasmic (GPD1, Q5EA88); Phosphatidate cytidylyltransferase 2 (CDS2, A0JNC1); Dihydroxyacetone phosphate acyltransferase (GNPAT, A4IF87); CDP-diacylglycerol--glycerol-3-phosphate 3-phosphatidyltransferase, mitochondrial (PGS1, Q2KJ28); CRLS1 protein (CRLS1, A5PJS7); Protein tyrosine phosphatase, mitochondrial 1 (PTPMT1, Q2NKZ7); 1-acyl-sn-glycerol-3-phosphate acyltransferase delta (AGPAT4, Q5E9R2)

Metabolites
CDP-DG(16:1(9Z)/16:0); CDP-DG(18:1(9Z)/16:0); CL(16:1(9Z)/16:0/18:1(9Z)/16:0); Coenzyme A; Cytidine monophosphate; Cytidine triphosphate; Dihydroxyacetone phosphate; Glycerol 3-phosphate; Hydrogen Ion; LPA(16:1(9Z)/0:0); NAD; NADH; PA(16:1(9Z)/16:0); PG(16:1(9Z)/16:0); PGP(16:1(9Z)/16:0); Palmitoleyl-CoA; Palmityl-CoA; Phosphate; Pyrophosphate; Water